KBase model GCF_000196695.1, a genome-scale metabolic model of Rhodococcus equi 103S: subsystems with one or two reactions
The model file names no subsystems; reactions are grouped by the subsystem or pathway that their identifiers have in BiGG, VMH, KEGG or MetaCyc, so a group may be only a fragment of its pathway.

Cysteine Metabolism
1. Sulfate adenyltransferase
   H2O + ATP + GTP + Sulfate <=> Phosphate + PPi + GDP + H+ + APS  (cytosol)
   Genes: REQ_RS08450 and REQ_RS01115 and REQ_RS14415 and REQ_RS08455 and REQ_RS01110 and REQ_RS14410
2. O3-acetyl-L-serine:thiosulfate 2-amino-2-carboxyethyltransferase (reducing, L-cysteine-forming), EC 2.5.1.47, 2.5.1.49
   H2S2O3 + O-Acetyl-L-serine + trdrd => Acetate + H+ + Sulfite + L-Cysteine + trdox  (cytosol)
   Genes: REQ_RS20195

(aminomethyl)phosphonate degradation
1. diphosphate phosphohydrolase, EC 3.6.1.1
   H2O + PPi => 2 Phosphate + H+  (cytosol)
   Genes: REQ_RS02815

Tyrosine metabolism
1. 5-Oxopent-3-ene-1,2,5-tricarboxylate carboxy-lyase, EC 4.1.1.68
   H+ + 5-Carboxy-2-oxohept-3-enedioate => CO2 + 2-Hydroxyhepta-2,4-dienedioate  (cytosol)
   Genes: REQ_RS15400
2. rxn02885, EC 5.3.2.M1, 5.3.3.-
   2-Hydroxyhepta-2,4-dienedioate => 2-Oxohept-3-enedioate  (cytosol)
   Genes: REQ_RS15400

Methionine Metabolism
1. L-Serine hydro-lyase (adding homocysteine), EC 4.2.1.22
   L-Serine + Homocysteine <=> H2O + Cystathionine  (cytosol)
   Genes: REQ_RS06280

Ascorbate and aldarate metabolism
1. L-gulono-1,4-lactone:oxygen 2-oxidoreductase, EC 1.1.3.8
   O2 + L-Gulonolactone => H2O2 + L-xylo-Hexulonolactone  (cytosol)
   Genes: REQ_RS07300
2. rxn00449, EC 1.1.3.8
   L-Ascorbate + H+ <=> L-xylo-Hexulonolactone  (cytosol)
   Genes: REQ_RS07300

Taurine and hypotaurine metabolism
1. ATP:acetate phosphotransferase, EC 2.7.2.1, 2.7.2.15
   ATP + Acetate <=> ADP + Acetylphosphate  (cytosol)
   Genes: REQ_RS19245
2. acetyl-CoA:phosphate acetyltransferase, EC 2.3.1.8
   Phosphate + Acetyl-CoA <=> CoA + Acetylphosphate  (cytosol)
   Genes: REQ_RS19250

Transport, Vacuolar
1. H2Ot5
   H2O [cytosol] => H2O [extracellular space]
2. GLUt2
   L-Glutamate [extracellular space] + H+ [extracellular space] <=> L-Glutamate [cytosol] + H+ [cytosol]
   Genes: REQ_RS14070

Purine and Pyrimidine Biosynthesis
1. dihydroorotic acid (menaquinone-8), EC 1.3.3.1
   S-Dihydroorotate + Menaquinone 8 => Orotate + Menaquinol 8  (cytosol)
   Genes: REQ_RS11195

Vitamin B12 metabolism
1. Precorrin 3A + Oxygen <=> Precorrin 3B
   0.5 O2 + H+ + Precorrin 3A <=> Precorrin 3B  (cytosol)
   Genes: REQ_RS11550

Butirosin and neomycin biosynthesis
1. FMNH2:NAD+ oxidoreductase, EC 1.5.1.-, 1.5.1.29, 1.5.1.39
   NADH + FMN + 2 H+ => NAD + FMNH2  (cytosol)
   Genes: REQ_RS06245

Teichoic acid biosynthesis
1. trans-hexaprenyltranstransferase, EC 2.5.1.-, 2.5.1.30
   Isopentenyldiphosphate + all-trans-Hexaprenyl diphosphate => PPi + H+ + all-trans-Heptaprenyl diphosphate  (cytosol)
   Genes: REQ_RS18135

superpathway of phospholipid biosynthesis I (bacteria)
1. acyl-CoA:sn-glycerol-3-phosphate 1-O-acyltransferase, EC 2.3.1.15
   Glycerol-3-phosphate + strcoa => CoA + 1-octadecanoyl-sn-glycerol 3-phosphate  (cytosol)
   Genes: REQ_RS08195

Peptidoglycan Metabolism
1. Undecaprenyl-diphospho-N-acetylmuramoyl-(N-acetylglucosamine)-, EC 6.3.1.2
   ATP + NH3 + Undecaprenyl-diphospho-N-acetylmuramoyl-(N-acetylglucosamine)-L-alanyl-D-glutamyl-L-lysyl-D-alanyl-D-alanine => ADP + Phosphate + H+ + Undecaprenyl-diphospho-N-acetylmuramoyl-(N-acetylglucosamine)-L-alanyl-D-glutaminyl-L-lysyl-D-alanyl-D-alanine  (cytosol)
   Genes: REQ_RS19390 and REQ_RS20930 and REQ_RS13950 and REQ_RS14025

Aminobenzoate degradation
1. Acylamide aminohydrolase, EC 3.5.1.4
   H2O + Benzamide => NH3 + Benzoate  (cytosol)
   Genes: REQ_RS12995

Pentose and glucuronate interconversions
1. UTP:alpha-D-glucose-1-phosphate uridylyltransferase, EC 2.7.7.9
   UTP + Glucose-1-phosphate <=> PPi + UDP-glucose  (cytosol)
   Genes: REQ_RS05740
2. L-Arabitol:NADP+ 1-oxidoreductase, EC 1.1.1.21
   NADP + L-Lyxitol <=> NADPH + H+ + L-Arabinose  (cytosol)
   Genes: REQ_RS03385 and REQ_RS06000 and REQ_RS05050

1,3-propanediol biosynthesis (engineered)
1. D-glucose transport in via proton symport
   D-Glucose [extracellular space] + H+ [extracellular space] <=> D-Glucose [cytosol] + H+ [cytosol]
   Genes: REQ_RS10015

Butanoate metabolism
1. (R,R)-Butane-2,3-diol:NAD+ oxidoreductase, EC 1.1.1.4
   NAD + BDOH <=> NADH + H+ + ACTN  (cytosol)
   Genes: REQ_RS21550
2. Acetoacetate:CoA ligase (AMP-forming), EC 6.2.1.16
   ATP + CoA + Acetoacetate => PPi + AMP + H+ + Acetoacetyl-CoA  (cytosol)
   Genes: (REQ_RS07000 and REQ_RS17650 and REQ_RS17705) or (REQ_RS05460 and REQ_RS10455 and REQ_RS06765 and REQ_RS13285 and REQ_RS21045 and REQ_RS13780 and REQ_RS09220 and REQ_RS00455 and REQ_RS22140 and REQ_RS07605 and REQ_RS00995 and REQ_RS07240 and REQ_RS03595 and REQ_RS17215 and REQ_RS06030 and REQ_RS07705 and REQ_RS18855 and REQ_RS03605 and REQ_RS07320 and REQ_RS03010 and REQ_RS00460 and REQ_RS22275 and REQ_RS03725 and REQ_RS03430 and REQ_RS06940 and REQ_RS21475 and REQ_RS20690 and REQ_RS07000 and REQ_RS19670 and REQ_RS21175 and REQ_RS00330 and REQ_RS19895 and REQ_RS15980 and REQ_RS01995 and REQ_RS03995 and REQ_RS21325 and REQ_RS21320 and REQ_RS22860 and REQ_RS01930 and REQ_RS17740 and REQ_RS21100 and REQ_RS17705 and REQ_RS05240)

Lipoic acid metabolism
1. ATP:lipoate adenylyltransferase, EC 2.7.7.63
   ATP + Lipoate <=> PPi + Lipoyl-AMP  (cytosol)
   Genes: REQ_RS11915

superoxide radicals degradation
1. Superoxide:superoxide oxidoreductase, EC 1.15.1.1
   2 H+ + 2 O2- => O2 + H2O2  (cytosol)
   Genes: REQ_RS19065 or (REQ_RS01160 and REQ_RS00755)

superpathway of chorismate metabolism
1. GTP 7,8-8,9-dihydrolase, EC 3.5.4.16
   H2O + GTP => Formate + H+ + 7,8-Dihydroneopterin 3'-triphosphate  (cytosol)
   Genes: REQ_RS02855
2. 1,4-dihydroxy-2-naphthoate octaprenyltransferase, EC 2.5.1.74
   1-4-Dihydroxy-2-naphthoate + Farnesylfarnesylgeraniol => CO2 + PPi + 2-Demethylmenaquinol 8  (cytosol)

TCA cycle VII (acetate-producers)
1. FAD-dependent malate dehydrogenase, EC 1.1.5.4, 1.1.99.16
   L-Malate + Ubiquinone-8 => Oxaloacetate + Ubiquinol-8  (cytosol)
   Genes: REQ_RS09155

Oxidoreduction of electron transfer metabolites
1. NADH dehydrogenase (ubiquinone-8 & 3.5 protons), EC 1.6.5.3
   NADH [cytosol] + 4.5 H+ [cytosol] + Ubiquinone-8 [cytosol] <=> NAD [cytosol] + 3.5 H+ [extracellular space] + Ubiquinol-8 [cytosol]
   Genes: REQ_RS09290 and REQ_RS09265 and REQ_RS09305 and REQ_RS09280 and REQ_RS09315 and REQ_RS09300 and REQ_RS09310 and REQ_RS09275 and REQ_RS09320 and REQ_RS09295 and REQ_RS09325 and REQ_RS09270 and REQ_RS09285

Lipid A-core biosynthesis (E. coli K-12)
1. heptosyltransferase I (LPS core synthesis), EC 2.4.-.-
   3 H+ + kdo2-lipid a + ADP-L-glycero-D-manno-heptose => ADP + heptosyl-kdo2-lipidA  (cytosol)
2. heptosyltransferase II (LPS core synthesis), EC 2.-.-.-
   ADP-L-glycero-D-manno-heptose + heptosyl-kdo2-lipidA <=> ADP + heptosyl-heptosyl-kdo2-lipidA  (cytosol)
   Genes: REQ_RS12565

Lipids
1. acyl-CoA dehydrogenase (hexadecanoyl-CoA)
   NADH + H+ + (2E)-Hexadecenoyl-CoA => NAD + Palmitoyl-CoA  (cytosol)
   Genes: REQ_RS20845 and REQ_RS01955

heterolactic fermentation
1. rxn11040, EC 1.1.1.343, 1.1.1.44
   NAD + 6-Phospho-D-gluconate <=> NADH + CO2 + D-Ribulose5-phosphate  (cytosol)
   Genes: REQ_RS00015 and REQ_RS11860

ATP biosynthesis
1. F(1)-ATPase, EC 3.6.3.14, 7.1.2.2
   ADP [cytosol] + Phosphate [cytosol] + 4 H+ [extracellular space] <=> H2O [cytosol] + ATP [cytosol] + 3 H+ [cytosol]
   Genes: REQ_RS08600 and REQ_RS08585 and REQ_RS08590 and REQ_RS08595 and REQ_RS08605

adenosylcobalamin biosynthesis II (aerobic)
1. S-adenosyl-L-methionine:uroporphyrinogen-III C-methyltransferase, EC 2.1.1.107
   S-Adenosyl-L-methionine + UroporphyrinogenIII <=> S-Adenosyl-homocysteine + H+ + Precorrin 1  (cytosol)
   Genes: REQ_RS18475 and REQ_RS09180
2. S-adenosyl-L-methionine:precorrin-1 C-methyltransferase, EC 2.1.1.107
   S-Adenosyl-L-methionine + Precorrin 1 <=> S-Adenosyl-homocysteine + Precorrin 2  (cytosol)
   Genes: REQ_RS18475 and REQ_RS09180

D-Alanine metabolism
1. alanine racemase, EC 5.1.1.1
   L-Alanine <=> D-Alanine  (cytosol)
   Genes: REQ_RS17315
2. D-AlanineD-Alanine ligase (ADP-forming), EC 6.3.2.4
   ATP + 2 D-Alanine => ADP + Phosphate + H+ + Ala-Ala  (cytosol)

aerobic respiration I (cytochrome c)
1. dihydronicotinamide adenine dinucleotide-coenzyme Q reductase, EC 1.6.5.2, 1.6.5.3, 1.6.5.9
   NADH + H+ + Ubiquinone-8 => NAD + Ubiquinol-8  (cytosol)
   Genes: REQ_RS11775 and REQ_RS01925
2. fumarate reductase complex (i.e. FRD, involved in anaerobic respiration, repressed in aerobic respiration), EC 1.3.5.1, 1.3.99.1
   Succinate + Ubiquinone-8 <=> Fumarate + Ubiquinol-8  (cytosol)
   Genes: (REQ_RS13300 and REQ_RS16835) or (REQ_RS06800 and REQ_RS16830 and REQ_RS21705 and REQ_RS16825) or (REQ_RS13295 and REQ_RS13300 and REQ_RS16835 and REQ_RS16840)

Synthesis and degradation of ketone bodies
1. (S)-3-hydroxy-3-methylglutaryl-CoA acetoacetate-lyase (acetyl-CoA-forming), EC 4.1.3.4
   HMG-CoA <=> Acetyl-CoA + Acetoacetate  (cytosol)
   Genes: REQ_RS07480 and REQ_RS17655
2. succinyl-CoA:acetoacetate CoA-transferase, EC 2.8.3.5
   Succinyl-CoA + Acetoacetate <=> Succinate + Acetoacetyl-CoA  (cytosol)
   Genes: (REQ_RS21645 and REQ_RS05195 and REQ_RS16445) or (REQ_RS16450 and REQ_RS05200 and REQ_RS21650)

ophiobolin F biosynthesis
1. geranylgeranyl-diphosphate:isopentenyl-diphosphate transtransferase, EC 2.5.1.81
   Isopentenyldiphosphate + Geranylgeranyl diphosphate => PPi + H+ + pendp  (cytosol)
   Genes: REQ_RS18135

enterobacterial common antigen biosynthesis
1. UDP-N-acetyl-D-glucosamine:undecaprenyl-phosphate N-acetyl-D-glucosamine phosphotransferase, EC 2.7.8.33
   UDP-N-acetylglucosamine + Undecaprenylphosphate <=> UMP + Undecaprenyl diphospho N-acetyl-glucosamine  (cytosol)
   Genes: REQ_RS08560

Quinone Biosynthesis
1. PPTT, EC 2.5.1.-, 2.5.1.33
   Isopentenyldiphosphate + pendp => PPi + H+ + all-trans-Hexaprenyl diphosphate  (cytosol)
   Genes: REQ_RS18135

Selenocompound metabolism
1. ATP:selenide, water phosphotransferase, EC 2.7.9.3
   H2O + ATP + Selenide <=> Phosphate + AMP + 2 H+ + Selenophosphate  (cytosol)
   Genes: REQ_RS06035

pyruvate fermentation to hexanol (engineered)
1. trans-2-hexenoyl-CoA  reductase (NAD+), EC 1.3.1.44
   NADH + H+ + (2E)-Hexenoyl-CoA => NAD + Hexanoyl-CoA  (cytosol)
   Genes: REQ_RS20845 and REQ_RS01955

pyruvate to cytochrome bo oxidase electron transfer
1. pyruvic (cytochrome b1) dehydrogenase, EC 1.2.2.2, 1.2.5.1
   H2O + Pyruvate + Ubiquinone-8 => CO2 + Acetate + Ubiquinol-8  (cytosol)
   Genes: REQ_RS13475

long-chain fatty acid activation
1. acyl-coenzyme A ligase, EC 6.2.1.3
   ATP + CoA + ocdca => PPi + AMP + H+ + strcoa  (cytosol)
   Genes: REQ_RS05460 and REQ_RS10455 and REQ_RS06765 and REQ_RS21045 and REQ_RS13285 and REQ_RS13780 and REQ_RS00455 and REQ_RS09220 and REQ_RS22140 and REQ_RS07240 and REQ_RS00995 and REQ_RS03595 and REQ_RS07605 and REQ_RS17215 and REQ_RS06030 and REQ_RS07705 and REQ_RS18855 and REQ_RS03605 and REQ_RS07320 and REQ_RS03010 and REQ_RS00460 and REQ_RS22275 and REQ_RS03725 and REQ_RS03430 and REQ_RS06940 and REQ_RS21475 and REQ_RS20690 and REQ_RS07000 and REQ_RS19670 and REQ_RS21175 and REQ_RS00330 and REQ_RS19895 and REQ_RS15980 and REQ_RS01995 and REQ_RS03995 and REQ_RS21325 and REQ_RS17740 and REQ_RS21320 and REQ_RS01930 and REQ_RS22860 and REQ_RS21100 and REQ_RS17705 and REQ_RS05240
2. acyl-coenzyme A ligase, EC 6.2.1.3
   ATP + CoA + Myristic acid => PPi + AMP + H+ + Myristoyl-CoA  (cytosol)
   Genes: REQ_RS05460 and REQ_RS10455 and REQ_RS06765 and REQ_RS13285 and REQ_RS21045 and REQ_RS13780 and REQ_RS09220 and REQ_RS00455 and REQ_RS22140 and REQ_RS07605 and REQ_RS00995 and REQ_RS07240 and REQ_RS03595 and REQ_RS17215 and REQ_RS06030 and REQ_RS07705 and REQ_RS18855 and REQ_RS03605 and REQ_RS07320 and REQ_RS03010 and REQ_RS00460 and REQ_RS22275 and REQ_RS03725 and REQ_RS03430 and REQ_RS06940 and REQ_RS21475 and REQ_RS20690 and REQ_RS07000 and REQ_RS19670 and REQ_RS21175 and REQ_RS00330 and REQ_RS19895 and REQ_RS15980 and REQ_RS01995 and REQ_RS21325 and REQ_RS03995 and REQ_RS21320 and REQ_RS22860 and REQ_RS01930 and REQ_RS17740 and REQ_RS21100 and REQ_RS17705 and REQ_RS05240

L-valine degradation I
1. isobutyryl-CoA dehydrogenase, EC 1.3.8.-
   FADH2 + Methacrylyl-CoA => FAD + H+ + Isobutyryl-CoA  (cytosol)
   Genes: REQ_RS08380 or REQ_RS15960

Valine, leucine, and isoleucine metabolism
1. 3-Hydroxy-2-methylpropanoate:NAD+ oxidoreductase, EC 1.1.1.31
   NAD + 3-Hydroxyisobutyrate <=> NADH + H+ + 3-Oxo-2-methylpropanoate  (cytosol)
   Genes: (REQ_RS06710 and REQ_RS08390 and REQ_RS00540) or (REQ_RS01865 and REQ_RS03575 and REQ_RS20890 and REQ_RS10025 and REQ_RS06945 and REQ_RS18805 and REQ_RS00605)

Carbon fixation pathways in prokaryotes
1. Succinate:(acceptor) oxidoreductase, EC 1.3.99.1
   Fumarate + FADH2 => FAD + Succinate + H+  (cytosol)
   Genes: REQ_RS16825 or REQ_RS16830 or (REQ_RS13295 and REQ_RS13300 and REQ_RS16835 and REQ_RS16840) or (REQ_RS06800 and REQ_RS21705)

Channel-type facilitator
1. potassium transport out via proton antiport, EC 2.A.37.-.-
   H+ [extracellular space] + K+ [cytosol] <=> H+ [cytosol] + K+ [extracellular space]
   Genes: REQ_RS09960 and REQ_RS09955

Styrene degradation
1. AMID5, EC 3.5.1.4
   H2O + Acrylamide => NH3 + Acrylate  (cytosol)
   Genes: REQ_RS12995

trehalose biosynthesis I
1. UDPglucose:D-glucose-6-phosphate 1-alpha-D-glucosyltransferase, EC 2.4.1.15
   UDP-glucose + D-glucose-6-phosphate <=> UDP + Trehalose 6-phosphate  (cytosol)
   Genes: REQ_RS04635 and REQ_RS03680

Nucleotide Metabolism
1. adenylate kinase (Inorganic triphosphate)
   AMP + Triphosphate <=> ADP + PPi  (cytosol)
   Genes: REQ_RS17480

arsenic detoxification (mammals)
1. arsenite transporter via uniport
   Arsenite [cytosol] <=> Arsenite [extracellular space]
   Genes: REQ_RS14065

superpathway of histidine, purine, and pyrimidine biosynthesis
1. (S)-dihydroorotate:quinone oxidoreductase, EC 1.3.3.1, 1.3.5.2
   S-Dihydroorotate + Ubiquinone-8 => Orotate + Ubiquinol-8  (cytosol)
   Genes: REQ_RS11195

Respiration
1. Ferredoxin:NADP+ oxidoreductase, EC 1.18.1.2
   NADP + H+ + Reducedferredoxin <=> NADPH + Oxidizedferredoxin  (cytosol)
   Genes: REQ_RS20780 and REQ_RS06515 and REQ_RS17975 and REQ_RS19315

sedoheptulose bisphosphate bypass
1. ATP:Sedoheptulose 7-phosphate 1-phosphotransferase, EC 2.7.1.11
   ATP + Sedoheptulose7-phosphate <=> ADP + H+ + Sedoheptulose 1,7-bisphosphate  (cytosol)
   Genes: REQ_RS15465

superpathway of purine nucleotides de novo biosynthesis II
1. glycinamide ribonucleotide transformylase, EC 2.1.2.-
   ATP + Formate + GAR => ADP + Phosphate + H+ + N-Formyl-GAR  (cytosol)
   Genes: REQ_RS19330

pentose phosphate pathway (oxidative branch) I
1. D-glucose-6-phosphate:NADP+ 1-oxidoreductase, EC 1.1.1.363, 1.1.1.49
   NADP + D-glucose-6-phosphate <=> NADPH + H+ + 6-phospho-D-glucono-1-5-lactone  (cytosol)
   Genes: REQ_RS10850

Fatty acid activation
1. fatty-acid--CoA ligase (octadecenoate)
   ATP + CoA + octadecenoate => PPi + AMP + Octadecenoyl-CoA  (cytosol)
   Genes: REQ_RS05460 and REQ_RS10455 and REQ_RS06765 and REQ_RS21045 and REQ_RS13285 and REQ_RS13780 and REQ_RS00455 and REQ_RS09220 and REQ_RS22140 and REQ_RS00995 and REQ_RS07605 and REQ_RS03595 and REQ_RS07240 and REQ_RS17215 and REQ_RS06030 and REQ_RS07705 and REQ_RS18855 and REQ_RS03605 and REQ_RS07320 and REQ_RS03010 and REQ_RS00460 and REQ_RS22275 and REQ_RS03725 and REQ_RS03430 and REQ_RS06940 and REQ_RS21475 and REQ_RS20690 and REQ_RS07000 and REQ_RS19670 and REQ_RS21175 and REQ_RS00330 and REQ_RS19895 and REQ_RS15980 and REQ_RS01995 and REQ_RS03995 and REQ_RS21325 and REQ_RS22860 and REQ_RS21320 and REQ_RS01930 and REQ_RS17740 and REQ_RS21100 and REQ_RS17705 and REQ_RS05240

L-leucine degradation I
1. 4-methyl-2-oxopentanoate:NAD+ oxidoreductase (CoA-mehtylpropanoylating), EC 1.2.1.25
   NADH + CO2 + Isovaleryl-CoA => NAD + CoA + 4MOP  (cytosol)

Toluene degradation
1. 4-Hydroxybenzaldehyde:NADP+ oxidoreductase, EC 1.2.1.7
   H2O + NADP + p-Hydroxybenzaldehyde => NADPH + 2 H+ + 4-Hydroxybenzoate  (cytosol)

Threonine and Lysine Metabolism
1. diaminopimelate dehydrogenase
   NADPH + NH3 + 2 H+ + tetrahydrodipicolinate => NADP + meso-2,6-Diaminopimelate  (cytosol)

superpathway of (Kdo)2-lipid A biosynthesis
1. D-arabinose-5-phosphate aldose-ketose-isomerase, EC 5.3.1.13
   D-Ribulose5-phosphate => D-Arabinose5-phosphate  (cytosol)

L-lysine biosynthesis I
1. L-Aspartate-4-semialdehyde hydro-lyase (adding pyruvate and cyclizing), EC 4.2.1.52
   Pyruvate + L-Aspartate4-semialdehyde => 2 H2O + H+ + Dihydrodipicolinate  (cytosol)

Fatty acid synthesis
1. b-ketoacyl synthetase (n-C18:1)
   15 NADPH + Acetyl-CoA + 22 H+ + 8 Malonyl-CoA => 7 H2O + 15 NADP + 9 CoA + 8 CO2 + octadecenoate  (cytosol)